Cardiolipin Biosynthesis CL(i-12:0/a-21:0/i-24:0/i-17:0) (SMP0050730, PW051638)

Organism: Homo sapiens
Category: Disease

Summary
Cardiolipin (CL) is an important component of the inner mitochondrial membrane where it constitutes about 20% of the total lipid composition. It is essential for the optimal function of numerous enzymes that are involved in mitochondrial energy metabolism. (Wikipedia) Cardiolipin biosynthesis occurs mainly in the mitochondria, but there also exists an alternative synthesis route for CDP-diacylglycerol that takes place in the endoplasmic reticulum. This second route may supplement this pathway. All membrane-localized enzymes are coloured dark green in the image. First, dihydroxyacetone phosphate (or glycerone phosphate) from glycolysis is used by the cytosolic enzyme glycerol-3-phosphate dehydrogenase [NAD(+)] to synthesize sn-glycerol 3-phosphate. Second, the mitochondrial outer membrane enzyme glycerol-3-phosphate acyltransferase esterifies an acyl-group to the sn-1 position of sn-glycerol 3-phosphate to form 1-acyl-sn-glycerol 3-phosphate (lysophosphatidic acid or LPA). Third, the enzyme 1-acyl-sn-glycerol-3-phosphate acyltransferase converts LPA into phosphatidic acid (PA or 1,2-diacyl-sn-glycerol 3-phosphate) by esterifying an acyl-group to the sn-2 position of the glycerol backbone. PA is then transferred to the inner mitochondrial membrane to continue cardiolipin synthesis. Fourth, magnesium-dependent phosphatidate cytidylyltransferase catalyzes the conversion of PA into CDP-diacylglycerol. Fifth, CDP-diacylglycerol--glycerol-3-phosphate 3-phosphatidyltransferase synthesizes phosphatidylglycerophosphate (PGP). Sixth, phosphatidylglycerophosphatase and protein-tyrosine phosphatase dephosphorylates PGP to form phosphatidylglycerol (PG). Last, cardiolipin synthase catalyzes the synthesis of cardiolipin by transferring a phosphatidyl group from a second CDP-diacylglycerol to PG. It requires a divalent metal cation cofactor. Newly synthesized cardiolipins undergo remodeling, a process carried out by the enzyme tafazzin. A mutated tafazzin gene disrupts this post-synthetic remodeling and causes Barth syndrome (BTHS), an X-linked human disease (PMID: 16973164). BTHS patients seem to lack acyl specificity and consequently, many potential cardiolipin species can exist (PMID: 16226238).

Proteins
Phosphatidate cytidylyltransferase 2 (CDS2, O95674); Cardiolipin synthase (CRLS1, Q9UJA2); CDP-diacylglycerol--glycerol-3-phosphate 3-phosphatidyltransferase, mitochondrial (PGS1, Q32NB8); Glycerol-3-phosphate acyltransferase 1, mitochondrial (GPAM, Q9HCL2); Glycerol-3-phosphate dehydrogenase [NAD(+)], cytoplasmic (GPD1, P21695); Phosphatidylglycerophosphatase and protein-tyrosine phosphatase 1 (PTPMT1, Q8WUK0); 1-acyl-sn-glycerol-3-phosphate acyltransferase epsilon (AGPAT5, Q9NUQ2)

Metabolites
Anteisoheneicosanoyl-CoA; CDP-DG(i-12:0/a-21:0); CDP-DG(i-24:0/i-17:0); CL(i-12:0/a-21:0/i-24:0/i-17:0); Coenzyme A; Cytidine monophosphate; Cytidine triphosphate; Dihydroxyacetone phosphate; Glycerol 3-phosphate; Hydrogen Ion; Isododecanoyl-CoA; LPA(i-12:0/0:0); NAD; NADH; PA(i-12:0/a-21:0); PG(i-12:0/a-21:0); PGP(i-12:0/a-21:0); Phosphate; Pyrophosphate; Water

Steps
1. NADH + Dihydroxyacetone phosphate + Hydrogen Ion => NAD + Glycerol 3-phosphate; enzyme: Glycerol-3-phosphate dehydrogenase [NAD(+)], cytoplasmic (GPD1)
2. Isododecanoyl-CoA + Glycerol 3-phosphate => Coenzyme A + LPA(i-12:0/0:0); enzyme: Glycerol-3-phosphate acyltransferase 1, mitochondrial (GPAM)
3. LPA(i-12:0/0:0) + Anteisoheneicosanoyl-CoA => Coenzyme A + PA(i-12:0/a-21:0); enzyme: 1-acyl-sn-glycerol-3-phosphate acyltransferase epsilon (AGPAT5)
4. Cytidine triphosphate + PA(i-12:0/a-21:0) => CDP-DG(i-12:0/a-21:0) + Pyrophosphate; enzyme: Phosphatidate cytidylyltransferase 2 (CDS2); EC 2.7.7.41
5. CDP-DG(i-12:0/a-21:0) + Glycerol 3-phosphate => Cytidine monophosphate + PGP(i-12:0/a-21:0); enzyme: CDP-diacylglycerol--glycerol-3-phosphate 3-phosphatidyltransferase, mitochondrial (PGS1); EC 2.7.8.5
6. Water + PGP(i-12:0/a-21:0) => Phosphate + PG(i-12:0/a-21:0); enzyme: Phosphatidylglycerophosphatase and protein-tyrosine phosphatase 1 (PTPMT1)
7. CDP-DG(i-24:0/i-17:0) + PG(i-12:0/a-21:0) => Cytidine monophosphate + CL(i-12:0/a-21:0/i-24:0/i-17:0); enzyme: Cardiolipin synthase (CRLS1)

Linked pathways
Glycolysis via Dihydroxyacetone phosphate

References
PMID 16678169, PMID 21173190, PMID 22409430, PMID 18238778, PMID 16460752, PMID 24549054, PMID 7772607, PMID 14702039, PMID 17974005